One subsystem of AGORA2 Acinetobacter baumannii Naval 82, a genome-scale metabolic model of Acinetobacter baumannii Naval 82, version 2.01: 8 reactions and 15 genes.

reaction | equation | compartment | EC | gene rule | PMID
5 carboxymethyl 2 hydroxymuconate delta isomerase | 5-Carboxymethyl-2-hydroxymuconate ⇌ 5-Carboxy-2-oxohept-3-enedioate | cytosol | 5.3.3.10 | ACINNAV82_RS12815 | -
Arogenate dehydrogenase (NAD+) | L-Arogenate + NAD+ ⇌ CO2 + NADH + L-tyrosine | cytosol | 1.3.1.43 | 903921.3.530_23.peg | -
Tyrosine Transaminase | 2-Oxoglutarate + L-tyrosine ⇌ 3-(4-hydroxyphenyl)pyruvate + L-glutamate | cytosol | 2.6.1.1, 2.6.1.5, 2.6.1.57, 2.6.1.9 | 903921.3.1121_20.peg or 903921.3.1171_21.peg or 903921.3.142_21.peg or 903921.3.158_21.peg or 903921.3.2144_21.peg or 903921.3.2300_21.peg or 903921.3.232_21.peg or 903921.3.233_21.peg or 903921.3.2624_21.peg or 903921.3.550_21.peg or 903921.3.692_16.peg | -
4-Hydroxyphenylpyruvate:Oxygen Oxidoreductase | 3-(4-hydroxyphenyl)pyruvate + O2 → CO2 + homogentisate | cytosol | 1.13.11.27 | ACINNAV82_RS10745 | -
indolepyruvate ferredoxin oxidoreductase (hydroxyphenylpyvurate) | 3-(4-hydroxyphenyl)pyruvate + CoA + Oxidized ferredoxin + H+ ⇌ CO2 + Reduced ferredoxin + 4-Hydroxyphenylacetyl-CoA | cytosol | 1.2.7.8 | - | -
phenylacetate-CoA ligase (hydroxyphenylacetate) | 4-hydroxyphenylacetate + ATP + CoA ⇌ AMP + 4-Hydroxyphenylacetyl-CoA + Diphosphate | cytosol | 6.2.1.- | - | -
prephenate dehydrogenase | NAD+ + Prephenate → 3-(4-hydroxyphenyl)pyruvate + CO2 + NADH | cytosol | 1.3.1.12 | 903921.3.530_23.peg | -
PrephenateNADP+ oxidoreductase(decarboxylating) | NADP+ + Prephenate → 3-(4-hydroxyphenyl)pyruvate + CO2 + NADPH | cytosol | 1.3.1.13 | ACINNAV82_RS07670 | -

Subsystem: Tyrosine metabolism